One subsystem of modelKMX_Humantransferin (edkerk/pcSecYeastSpecies), a genome-scale metabolic model of an organism or community that the file does not name: 21470 reactions and 269 genes (part 42 of 97).
The model file names no subsystems; reactions are grouped by the subsystem or pathway that their identifiers have in BiGG, VMH, KEGG or MetaCyc, so a group may be only a fragment of its pathway.

7273. KLMA 10498 M8 GNG G4 mature GLER COPI uncoating and fission Rer1p Ret2p Cop1p Sec27p Sec21p Bet1p
   KLMA 10498 M8 GNG G4 mature COPI G1 [cytoplasm] -> KLMA_10498_mature [endoplasmic reticulum]

7274. KLMA_10506_Post_translation_PSTA_sec_BIP_NEFS_complex
   18 ATP [cytoplasm] + 18 H2O [cytoplasm] + KLMA 10506 translocate 3 [cytoplasm] -> 18 H+ [cytoplasm] + 18 ADP [cytoplasm] + 18 phosphate [cytoplasm] + KLMA_10506 [endoplasmic reticulum]

7275. KLMA_10506_Survaliancecplx formation of misfoled protein_Yos9p_Hrd1p_Hrd3p
   8 Ubiquitin for Transfer [cytoplasm] + KLMA_10506_misf_G5 [endoplasmic reticulum] -> 8 Ubiquitin [cytoplasm] + KLMA 10506 misf G6 [cytoplasm]

7276. KLMA 10506 mature LDSV Arf1p Sec3p Sec5p Sec6p Sec8p Sec10p Sec15p Exo70p Exo84p Sec4p Chc1p Clc1p
   H2O [cytoplasm] + GTP [cytoplasm] + KLMA 10506 mature[Golgi] [Golgi] -> H+ [cytoplasm] + phosphate [cytoplasm] + GDP [cytoplasm] + KLMA_10506_folding [cell envelope]

7277. r_1241_1_complex_formation
   KLMA_10506_folding [cell envelope] -> r 1241 1 complex [cytoplasm]

7278. KLMA_10508 Signal peptidase
   H2O [cytoplasm] + KLMA 10508 translocate 3 [cytoplasm] -> KLMA_10508 [endoplasmic reticulum] + KLMA_10508_sp [endoplasmic reticulum]

7279. KLMA_10508_export sp to cytosol
   KLMA_10508_sp [endoplasmic reticulum] -> KLMA 10508 sp [cytoplasm]

7280. KLMA_10508_M9_Survaliancecplx formation of misfoled protein_Yos9p_Hrd1p_Hrd3p
   8 Ubiquitin for Transfer [cytoplasm] + KLMA_10508_M9_misf_G5 [endoplasmic reticulum] -> 8 Ubiquitin [cytoplasm] + KLMA 10508 M9 misf G6 [cytoplasm]

7281. KLMA 10508 M9 ERAD sec Dsk2p Rad23p Png1p Uba1p complex
   KLMA 10508 M9 misf G6 [cytoplasm] -> 2 N-acetyl-alpha-D-glucosamine 1-phosphate [cytoplasm] + 7 D-mannose [endoplasmic reticulum] + KLMA 10508 misfolding [cytoplasm]

7282. KLMA 10508 M8 GNG G4 mature GLER COPI formation Arf1p Gea1p Gea2p Rer1p Erd2p Cop1p Sec26p Sec27p Sec21p Ret2p Sec28p Ret3p
   2 H2O [cytoplasm] + 2 GTP [cytoplasm] + KLMA 10508 M8 GNG G4 mature[Golgi] [Golgi] -> 2 H+ [cytoplasm] + 2 phosphate [cytoplasm] + 2 GDP [cytoplasm] + KLMA 10508 M8 GNG G4 mature COPI G1 [cytoplasm]

7283. KLMA 10508 M8 GNG G4 mature GLER COPI uncoating and fission Rer1p Ret2p Cop1p Sec27p Sec21p Bet1p
   KLMA 10508 M8 GNG G4 mature COPI G1 [cytoplasm] -> KLMA_10508_mature [endoplasmic reticulum]

7284. KLMA_10516 Signal peptidase
   H2O [cytoplasm] + KLMA 10516 translocate 3 [cytoplasm] -> KLMA_10516 [endoplasmic reticulum] + KLMA_10516_sp [endoplasmic reticulum]

7285. KLMA_10516_export sp to cytosol
   KLMA_10516_sp [endoplasmic reticulum] -> KLMA 10516 sp [cytoplasm]

7286. KLMA_10516_M9_Survaliancecplx formation of misfoled protein_Yos9p_Hrd1p_Hrd3p
   8 Ubiquitin for Transfer [cytoplasm] + KLMA_10516_M9_misf_G5 [endoplasmic reticulum] -> 8 Ubiquitin [cytoplasm] + KLMA 10516 M9 misf G6 [cytoplasm]

7287. KLMA 10516 M9 ERAD sec Dsk2p Rad23p Png1p Uba1p complex
   KLMA 10516 M9 misf G6 [cytoplasm] -> 2 N-acetyl-alpha-D-glucosamine 1-phosphate [cytoplasm] + 7 D-mannose [endoplasmic reticulum] + KLMA 10516 misfolding [cytoplasm]

7288. KLMA 10516 M8 GNG G4 mature HDSVI Arf1p Pep12p Swa2p Chc1p Clc1p Apl4p Apl2p Apm1p Aps1p
   H2O [cytoplasm] + GTP [cytoplasm] + KLMA 10516 M8 GNG G4 mature[Golgi] [Golgi] -> H+ [cytoplasm] + phosphate [cytoplasm] + GDP [cytoplasm] + KLMA_10516_M8_GNG_G4_mature [cell envelope]

7289. KLMA 10516 M8 GNG G4 mature HDSVII Vps1p Chc1p Clc1p
   H2O [cytoplasm] + GTP [cytoplasm] + KLMA_10516_M8_GNG_G4_mature [cell envelope] -> H+ [cytoplasm] + phosphate [cytoplasm] + GDP [cytoplasm] + KLMA 10516 folding [extracellular]

7290. r_1174_complex_formation
   KLMA 10516 folding [extracellular] -> r 1174 complex [cytoplasm]

7291. KLMA_10518 Signal peptidase
   H2O [cytoplasm] + KLMA 10518 translocate 3 [cytoplasm] -> KLMA_10518 [endoplasmic reticulum] + KLMA_10518_sp [endoplasmic reticulum]

7292. KLMA_10518_OG_EROG_Pmt2p_Pmt5p_Pmt1p_Pmt6p_Pmt4p_Pmt3p_complex ER O-glycosylation
   dolichyl D-mannosyl phosphate [endoplasmic reticulum] + KLMA_10518 [endoplasmic reticulum] -> dolichyl phosphate[endoplasmic reticulum] + KLMA_10518_OG_M1 [endoplasmic reticulum]

7293. KLMA_10518_export sp to cytosol
   KLMA_10518_sp [endoplasmic reticulum] -> KLMA 10518 sp [cytoplasm]

7294. KLMA_10518_OG_M1_M9_Survaliancecplx formation of misfoled protein_Yos9p_Hrd1p_Hrd3p
   8 Ubiquitin for Transfer [cytoplasm] + KLMA_10518_OG_M1_M9_misf_G5 [endoplasmic reticulum] -> 8 Ubiquitin [cytoplasm] + KLMA 10518 OG M1 M9 misf G6 [cytoplasm]

7295. KLMA 10518 OG M1 M9 ERAD sec Dsk2p Rad23p Png1p Uba1p complex
   KLMA 10518 OG M1 M9 misf G6 [cytoplasm] -> 24 N-acetyl-alpha-D-glucosamine 1-phosphate [cytoplasm] + 85 D-mannose [endoplasmic reticulum] + KLMA 10518 misfolding [cytoplasm]

7296. KLMA 10518 OG M1 M8 GNG G4 GOG G2 mature HDSVI Arf1p Pep12p Swa2p Chc1p Clc1p Apl4p Apl2p Apm1p Aps1p
   H2O [cytoplasm] + GTP [cytoplasm] + KLMA 10518 OG M1 M8 GNG G4 GOG G2 mature[Golgi] [Golgi] -> H+ [cytoplasm] + phosphate [cytoplasm] + GDP [cytoplasm] + KLMA_10518_OG_M1_M8_GNG_G4_GOG_G2_mature [cell envelope]

7297. KLMA 10518 OG M1 M8 GNG G4 GOG G2 mature HDSVII Vps1p Chc1p Clc1p
   H2O [cytoplasm] + GTP [cytoplasm] + KLMA_10518_OG_M1_M8_GNG_G4_GOG_G2_mature [cell envelope] -> H+ [cytoplasm] + phosphate [cytoplasm] + GDP [cytoplasm] + KLMA 10518 folding [extracellular]

7298. r_0096_complex_formation
   KLMA 10518 folding [extracellular] -> r 0096 complex [cytoplasm]

7299. r_0098_complex_formation
   KLMA 10518 folding [extracellular] -> r 0098 complex [cytoplasm]

7300. r_0105_complex_formation
   KLMA 10518 folding [extracellular] -> r 0105 complex [cytoplasm]

7301. KLMA_10519 Signal peptidase
   H2O [cytoplasm] + KLMA 10519 translocate 3 [cytoplasm] -> KLMA_10519 [endoplasmic reticulum] + KLMA_10519_sp [endoplasmic reticulum]

7302. KLMA_10519_export sp to cytosol
   KLMA_10519_sp [endoplasmic reticulum] -> KLMA 10519 sp [cytoplasm]

7303. KLMA_10519_Survaliancecplx formation of misfoled protein_Yos9p_Hrd1p_Hrd3p
   8 Ubiquitin for Transfer [cytoplasm] + KLMA_10519_misf_G5 [endoplasmic reticulum] -> 8 Ubiquitin [cytoplasm] + KLMA 10519 misf G6 [cytoplasm]

7304. KLMA 10519 mature LDSV Arf1p Sec3p Sec5p Sec6p Sec8p Sec10p Sec15p Exo70p Exo84p Sec4p Chc1p Clc1p
   H2O [cytoplasm] + GTP [cytoplasm] + KLMA 10519 mature[Golgi] [Golgi] -> H+ [cytoplasm] + phosphate [cytoplasm] + GDP [cytoplasm] + KLMA_10519_folding [cell envelope]

7305. r_1414_1_fwd_complex_formation
   KLMA_10519_folding [cell envelope] -> r 1414 1 fwd complex [cytoplasm]

7306. r_1414_1_rvs_complex_formation
   KLMA_10519_folding [cell envelope] -> r 1414 1 rvs complex [cytoplasm]

7307. r_1415_2_fwd_complex_formation
   KLMA_10519_folding [cell envelope] -> r 1415 2 fwd complex [cytoplasm]

7308. r_1415_2_rvs_complex_formation
   KLMA_10519_folding [cell envelope] -> r 1415 2 rvs complex [cytoplasm]

7309. r_1435_2_fwd_complex_formation
   KLMA_10519_folding [cell envelope] -> r 1435 2 fwd complex [cytoplasm]

7310. r_1435_2_rvs_complex_formation
   KLMA_10519_folding [cell envelope] -> r 1435 2 rvs complex [cytoplasm]

7311. r_1436_2_fwd_complex_formation
   KLMA_10519_folding [cell envelope] -> r 1436 2 fwd complex [cytoplasm]

7312. r_1436_2_rvs_complex_formation
   KLMA_10519_folding [cell envelope] -> r 1436 2 rvs complex [cytoplasm]

7313. r_1441_2_fwd_complex_formation
   KLMA_10519_folding [cell envelope] -> r 1441 2 fwd complex [cytoplasm]

7314. r_1441_2_rvs_complex_formation
   KLMA_10519_folding [cell envelope] -> r 1441 2 rvs complex [cytoplasm]

7315. r_1447_1_fwd_complex_formation
   KLMA_10519_folding [cell envelope] -> r 1447 1 fwd complex [cytoplasm]

7316. r_1447_1_rvs_complex_formation
   KLMA_10519_folding [cell envelope] -> r 1447 1 rvs complex [cytoplasm]

7317. r_1459_2_fwd_complex_formation
   KLMA_10519_folding [cell envelope] -> r 1459 2 fwd complex [cytoplasm]

7318. r_1459_2_rvs_complex_formation
   KLMA_10519_folding [cell envelope] -> r 1459 2 rvs complex [cytoplasm]

7319. r_1460_3_fwd_complex_formation
   KLMA_10519_folding [cell envelope] -> r 1460 3 fwd complex [cytoplasm]

7320. r_1460_3_rvs_complex_formation
   KLMA_10519_folding [cell envelope] -> r 1460 3 rvs complex [cytoplasm]

7321. r_1471_2_fwd_complex_formation
   KLMA_10519_folding [cell envelope] -> r 1471 2 fwd complex [cytoplasm]

7322. r_1471_2_rvs_complex_formation
   KLMA_10519_folding [cell envelope] -> r 1471 2 rvs complex [cytoplasm]

7323. r_1472_2_fwd_complex_formation
   KLMA_10519_folding [cell envelope] -> r 1472 2 fwd complex [cytoplasm]

7324. r_1472_2_rvs_complex_formation
   KLMA_10519_folding [cell envelope] -> r 1472 2 rvs complex [cytoplasm]

7325. r_1479_2_fwd_complex_formation
   KLMA_10519_folding [cell envelope] -> r 1479 2 fwd complex [cytoplasm]

7326. r_1479_2_rvs_complex_formation
   KLMA_10519_folding [cell envelope] -> r 1479 2 rvs complex [cytoplasm]

7327. r_1489_2_complex_formation
   KLMA_10519_folding [cell envelope] -> r 1489 2 complex [cytoplasm]

7328. r_1490_3_fwd_complex_formation
   KLMA_10519_folding [cell envelope] -> r 1490 3 fwd complex [cytoplasm]

7329. r_1490_3_rvs_complex_formation
   KLMA_10519_folding [cell envelope] -> r 1490 3 rvs complex [cytoplasm]

7330. r_1492_1_fwd_complex_formation
   KLMA_10519_folding [cell envelope] -> r 1492 1 fwd complex [cytoplasm]

7331. r_1492_1_rvs_complex_formation
   KLMA_10519_folding [cell envelope] -> r 1492 1 rvs complex [cytoplasm]

7332. r_1493_2_fwd_complex_formation
   KLMA_10519_folding [cell envelope] -> r 1493 2 fwd complex [cytoplasm]

7333. r_1493_2_rvs_complex_formation
   KLMA_10519_folding [cell envelope] -> r 1493 2 rvs complex [cytoplasm]

7334. r_1494_2_fwd_complex_formation
   KLMA_10519_folding [cell envelope] -> r 1494 2 fwd complex [cytoplasm]

7335. r_1494_2_rvs_complex_formation
   KLMA_10519_folding [cell envelope] -> r 1494 2 rvs complex [cytoplasm]

7336. r_1584_1_fwd_complex_formation
   KLMA_10519_folding [cell envelope] -> r 1584 1 fwd complex [cytoplasm]

7337. r_1584_1_rvs_complex_formation
   KLMA_10519_folding [cell envelope] -> r 1584 1 rvs complex [cytoplasm]

7338. r_1643_1_fwd_complex_formation
   KLMA_10519_folding [cell envelope] -> r 1643 1 fwd complex [cytoplasm]

7339. r_1643_1_rvs_complex_formation
   KLMA_10519_folding [cell envelope] -> r 1643 1 rvs complex [cytoplasm]

7340. r_1644_1_fwd_complex_formation
   KLMA_10519_folding [cell envelope] -> r 1644 1 fwd complex [cytoplasm]

7341. r_1644_1_rvs_complex_formation
   KLMA_10519_folding [cell envelope] -> r 1644 1 rvs complex [cytoplasm]

7342. r_1658_1_fwd_complex_formation
   KLMA_10519_folding [cell envelope] -> r 1658 1 fwd complex [cytoplasm]

7343. r_1658_1_rvs_complex_formation
   KLMA_10519_folding [cell envelope] -> r 1658 1 rvs complex [cytoplasm]

7344. r_1661_1_fwd_complex_formation
   KLMA_10519_folding [cell envelope] -> r 1661 1 fwd complex [cytoplasm]

7345. r_1661_1_rvs_complex_formation
   KLMA_10519_folding [cell envelope] -> r 1661 1 rvs complex [cytoplasm]

7346. r_1666_1_fwd_complex_formation
   KLMA_10519_folding [cell envelope] -> r 1666 1 fwd complex [cytoplasm]

7347. r_1666_1_rvs_complex_formation
   KLMA_10519_folding [cell envelope] -> r 1666 1 rvs complex [cytoplasm]

7348. KLMA_10527 Signal peptidase
   H2O [cytoplasm] + KLMA 10527 translocate 3 [cytoplasm] -> KLMA_10527 [endoplasmic reticulum] + KLMA_10527_sp [endoplasmic reticulum]

7349. KLMA_10527_OG_EROG_Pmt2p_Pmt5p_Pmt1p_Pmt6p_Pmt4p_Pmt3p_complex ER O-glycosylation
   dolichyl D-mannosyl phosphate [endoplasmic reticulum] + KLMA_10527 [endoplasmic reticulum] -> dolichyl phosphate[endoplasmic reticulum] + KLMA_10527_OG_M1 [endoplasmic reticulum]

7350. KLMA_10527_export sp to cytosol
   KLMA_10527_sp [endoplasmic reticulum] -> KLMA 10527 sp [cytoplasm]

7351. KLMA_10527_OG_M1_M9_Survaliancecplx formation of misfoled protein_Yos9p_Hrd1p_Hrd3p
   8 Ubiquitin for Transfer [cytoplasm] + KLMA_10527_OG_M1_M9_misf_G5 [endoplasmic reticulum] -> 8 Ubiquitin [cytoplasm] + KLMA 10527 OG M1 M9 misf G6 [cytoplasm]

7352. KLMA 10527 OG M1 M9 ERAD sec Dsk2p Rad23p Png1p Uba1p complex
   KLMA 10527 OG M1 M9 misf G6 [cytoplasm] -> 2 N-acetyl-alpha-D-glucosamine 1-phosphate [cytoplasm] + 8 D-mannose [endoplasmic reticulum] + KLMA 10527 misfolding [cytoplasm]

7353. KLMA 10527 OG M1 M8 GNG G4 GOG G2 mature LDSV Arf1p Sec3p Sec5p Sec6p Sec8p Sec10p Sec15p Exo70p Exo84p Sec4p Chc1p Clc1p
   H2O [cytoplasm] + GTP [cytoplasm] + KLMA 10527 OG M1 M8 GNG G4 GOG G2 mature[Golgi] [Golgi] -> H+ [cytoplasm] + phosphate [cytoplasm] + GDP [cytoplasm] + KLMA_10527_folding [cell envelope]

7354. r_1567_5_complex_formation
   KLMA_10527_folding [cell envelope] -> r 1567 5 complex [cytoplasm]

7355. r_1627_5_complex_formation
   KLMA_10527_folding [cell envelope] -> r 1627 5 complex [cytoplasm]

7356. r_1645_5_complex_formation
   KLMA_10527_folding [cell envelope] -> r 1645 5 complex [cytoplasm]

7357. r_1652_5_complex_formation
   KLMA_10527_folding [cell envelope] -> r 1652 5 complex [cytoplasm]

7358. r_1656_5_complex_formation
   KLMA_10527_folding [cell envelope] -> r 1656 5 complex [cytoplasm]

7359. r_1680_5_complex_formation
   KLMA_10527_folding [cell envelope] -> r 1680 5 complex [cytoplasm]

7360. KLMA_10532_Post_translation_PSTA_sec_BIP_NEFS_complex
   15 ATP [cytoplasm] + 15 H2O [cytoplasm] + KLMA 10532 translocate 3 [cytoplasm] -> 15 H+ [cytoplasm] + 15 ADP [cytoplasm] + 15 phosphate [cytoplasm] + KLMA_10532 [endoplasmic reticulum]

7361. KLMA_10532_Survaliancecplx formation of misfoled protein_Yos9p_Hrd1p_Hrd3p
   8 Ubiquitin for Transfer [cytoplasm] + KLMA_10532_misf_G5 [endoplasmic reticulum] -> 8 Ubiquitin [cytoplasm] + KLMA 10532 misf G6 [cytoplasm]

7362. KLMA 10532 mature LDSV Arf1p Sec3p Sec5p Sec6p Sec8p Sec10p Sec15p Exo70p Exo84p Sec4p Chc1p Clc1p
   H2O [cytoplasm] + GTP [cytoplasm] + KLMA 10532 mature[Golgi] [Golgi] -> H+ [cytoplasm] + phosphate [cytoplasm] + GDP [cytoplasm] + KLMA_10532_folding [cell envelope]

7363. r_1318_25_complex_formation
   KLMA_10532_folding [cell envelope] -> r 1318 25 complex [cytoplasm]

7364. r_1319_25_fwd_complex_formation
   KLMA_10532_folding [cell envelope] -> r 1319 25 fwd complex [cytoplasm]

7365. r_1319_25_rvs_complex_formation
   KLMA_10532_folding [cell envelope] -> r 1319 25 rvs complex [cytoplasm]

7366. r_1322_15_complex_formation
   KLMA_10532_folding [cell envelope] -> r 1322 15 complex [cytoplasm]

7367. r_1327_25_complex_formation
   KLMA_10532_folding [cell envelope] -> r 1327 25 complex [cytoplasm]

7368. r_1330_25_complex_formation
   KLMA_10532_folding [cell envelope] -> r 1330 25 complex [cytoplasm]

7369. r_1332_20_complex_formation
   KLMA_10532_folding [cell envelope] -> r 1332 20 complex [cytoplasm]

7370. r_1340_16_complex_formation
   KLMA_10532_folding [cell envelope] -> r 1340 16 complex [cytoplasm]

7371. r_1342_25_complex_formation
   KLMA_10532_folding [cell envelope] -> r 1342 25 complex [cytoplasm]

7372. r_1345_19_complex_formation
   KLMA_10532_folding [cell envelope] -> r 1345 19 complex [cytoplasm]

7373. r_1346_7_fwd_complex_formation
   KLMA_10532_folding [cell envelope] -> r 1346 7 fwd complex [cytoplasm]

7374. r_1346_7_rvs_complex_formation
   KLMA_10532_folding [cell envelope] -> r 1346 7 rvs complex [cytoplasm]

7375. r_1354_26_complex_formation
   KLMA_10532_folding [cell envelope] -> r 1354 26 complex [cytoplasm]

7376. r_1356_24_complex_formation
   KLMA_10532_folding [cell envelope] -> r 1356 24 complex [cytoplasm]

7377. r_1357_27_complex_formation
   KLMA_10532_folding [cell envelope] -> r 1357 27 complex [cytoplasm]

7378. r_1359_15_complex_formation
   KLMA_10532_folding [cell envelope] -> r 1359 15 complex [cytoplasm]

7379. r_1361_26_complex_formation
   KLMA_10532_folding [cell envelope] -> r 1361 26 complex [cytoplasm]

7380. r_1362_18_complex_formation
   KLMA_10532_folding [cell envelope] -> r 1362 18 complex [cytoplasm]

7381. r_1363_27_complex_formation
   KLMA_10532_folding [cell envelope] -> r 1363 27 complex [cytoplasm]

7382. r_1364_25_complex_formation
   KLMA_10532_folding [cell envelope] -> r 1364 25 complex [cytoplasm]

7383. r_1365_29_complex_formation
   KLMA_10532_folding [cell envelope] -> r 1365 29 complex [cytoplasm]

7384. r_1367_27_complex_formation
   KLMA_10532_folding [cell envelope] -> r 1367 27 complex [cytoplasm]

7385. r_1368_25_complex_formation
   KLMA_10532_folding [cell envelope] -> r 1368 25 complex [cytoplasm]

7386. r_1369_26_complex_formation
   KLMA_10532_folding [cell envelope] -> r 1369 26 complex [cytoplasm]

7387. r_1370_16_complex_formation
   KLMA_10532_folding [cell envelope] -> r 1370 16 complex [cytoplasm]

7388. r_1371_26_complex_formation
   KLMA_10532_folding [cell envelope] -> r 1371 26 complex [cytoplasm]

7389. r_1373_26_complex_formation
   KLMA_10532_folding [cell envelope] -> r 1373 26 complex [cytoplasm]

7390. r_1374_25_complex_formation
   KLMA_10532_folding [cell envelope] -> r 1374 25 complex [cytoplasm]

7391. r_1375_26_complex_formation
   KLMA_10532_folding [cell envelope] -> r 1375 26 complex [cytoplasm]

7392. r_1376_25_complex_formation
   KLMA_10532_folding [cell envelope] -> r 1376 25 complex [cytoplasm]

7393. r_1377_27_complex_formation
   KLMA_10532_folding [cell envelope] -> r 1377 27 complex [cytoplasm]

7394. r_1378_27_complex_formation
   KLMA_10532_folding [cell envelope] -> r 1378 27 complex [cytoplasm]

7395. r_1379_26_complex_formation
   KLMA_10532_folding [cell envelope] -> r 1379 26 complex [cytoplasm]

7396. r_1401_25_complex_formation
   KLMA_10532_folding [cell envelope] -> r 1401 25 complex [cytoplasm]

7397. r_1402_25_complex_formation
   KLMA_10532_folding [cell envelope] -> r 1402 25 complex [cytoplasm]

7398. r_1403_25_complex_formation
   KLMA_10532_folding [cell envelope] -> r 1403 25 complex [cytoplasm]

7399. r_1420_6_fwd_complex_formation
   KLMA_10532_folding [cell envelope] -> r 1420 6 fwd complex [cytoplasm]

7400. r_1420_6_rvs_complex_formation
   KLMA_10532_folding [cell envelope] -> r 1420 6 rvs complex [cytoplasm]

7401. r_1422_6_fwd_complex_formation
   KLMA_10532_folding [cell envelope] -> r 1422 6 fwd complex [cytoplasm]

7402. r_1422_6_rvs_complex_formation
   KLMA_10532_folding [cell envelope] -> r 1422 6 rvs complex [cytoplasm]

7403. r_1451_13_fwd_complex_formation
   KLMA_10532_folding [cell envelope] -> r 1451 13 fwd complex [cytoplasm]

7404. r_1451_13_rvs_complex_formation
   KLMA_10532_folding [cell envelope] -> r 1451 13 rvs complex [cytoplasm]

7405. r_1453_18_fwd_complex_formation
   KLMA_10532_folding [cell envelope] -> r 1453 18 fwd complex [cytoplasm]

7406. r_1453_18_rvs_complex_formation
   KLMA_10532_folding [cell envelope] -> r 1453 18 rvs complex [cytoplasm]

7407. r_1458_19_fwd_complex_formation
   KLMA_10532_folding [cell envelope] -> r 1458 19 fwd complex [cytoplasm]

7408. r_1458_19_rvs_complex_formation
   KLMA_10532_folding [cell envelope] -> r 1458 19 rvs complex [cytoplasm]

7409. r_1462_10_fwd_complex_formation
   KLMA_10532_folding [cell envelope] -> r 1462 10 fwd complex [cytoplasm]

7410. r_1462_10_rvs_complex_formation
   KLMA_10532_folding [cell envelope] -> r 1462 10 rvs complex [cytoplasm]

7411. r_1463_10_fwd_complex_formation
   KLMA_10532_folding [cell envelope] -> r 1463 10 fwd complex [cytoplasm]

7412. r_1463_10_rvs_complex_formation
   KLMA_10532_folding [cell envelope] -> r 1463 10 rvs complex [cytoplasm]

7413. KLMA_10545 Signal peptidase
   H2O [cytoplasm] + KLMA 10545 translocate 3 [cytoplasm] -> KLMA_10545 [endoplasmic reticulum] + KLMA_10545_sp [endoplasmic reticulum]

7414. KLMA_10545_export sp to cytosol
   KLMA_10545_sp [endoplasmic reticulum] -> KLMA 10545 sp [cytoplasm]

7415. KLMA_10545_M9_Survaliancecplx formation of misfoled protein_Yos9p_Hrd1p_Hrd3p
   8 Ubiquitin for Transfer [cytoplasm] + KLMA_10545_M9_misf_G5 [endoplasmic reticulum] -> 8 Ubiquitin [cytoplasm] + KLMA 10545 M9 misf G6 [cytoplasm]

7416. KLMA 10545 M9 ERAD sec Dsk2p Rad23p Png1p Uba1p complex
   KLMA 10545 M9 misf G6 [cytoplasm] -> 2 N-acetyl-alpha-D-glucosamine 1-phosphate [cytoplasm] + 7 D-mannose [endoplasmic reticulum] + KLMA 10545 misfolding [cytoplasm]

7417. KLMA 10545 M8 GNG G4 mature LDSV Arf1p Sec3p Sec5p Sec6p Sec8p Sec10p Sec15p Exo70p Exo84p Sec4p Chc1p Clc1p
   H2O [cytoplasm] + GTP [cytoplasm] + KLMA 10545 M8 GNG G4 mature[Golgi] [Golgi] -> H+ [cytoplasm] + phosphate [cytoplasm] + GDP [cytoplasm] + KLMA_10545_folding [cell envelope]

7418. r_1321_1_fwd_complex_formation
   KLMA_10545_folding [cell envelope] -> r 1321 1 fwd complex [cytoplasm]

7419. r_1321_1_rvs_complex_formation
   KLMA_10545_folding [cell envelope] -> r 1321 1 rvs complex [cytoplasm]

7420. r_1323_1_fwd_complex_formation
   KLMA_10545_folding [cell envelope] -> r 1323 1 fwd complex [cytoplasm]

7421. r_1323_1_rvs_complex_formation
   KLMA_10545_folding [cell envelope] -> r 1323 1 rvs complex [cytoplasm]

7422. r_1324_1_fwd_complex_formation
   KLMA_10545_folding [cell envelope] -> r 1324 1 fwd complex [cytoplasm]

7423. r_1324_1_rvs_complex_formation
   KLMA_10545_folding [cell envelope] -> r 1324 1 rvs complex [cytoplasm]

7424. r_1326_1_fwd_complex_formation
   KLMA_10545_folding [cell envelope] -> r 1326 1 fwd complex [cytoplasm]

7425. r_1326_1_rvs_complex_formation
   KLMA_10545_folding [cell envelope] -> r 1326 1 rvs complex [cytoplasm]

7426. r_1331_1_fwd_complex_formation
   KLMA_10545_folding [cell envelope] -> r 1331 1 fwd complex [cytoplasm]

7427. r_1331_1_rvs_complex_formation
   KLMA_10545_folding [cell envelope] -> r 1331 1 rvs complex [cytoplasm]

7428. r_1334_1_fwd_complex_formation
   KLMA_10545_folding [cell envelope] -> r 1334 1 fwd complex [cytoplasm]

7429. r_1334_1_rvs_complex_formation
   KLMA_10545_folding [cell envelope] -> r 1334 1 rvs complex [cytoplasm]

7430. r_1335_1_fwd_complex_formation
   KLMA_10545_folding [cell envelope] -> r 1335 1 fwd complex [cytoplasm]

7431. r_1335_1_rvs_complex_formation
   KLMA_10545_folding [cell envelope] -> r 1335 1 rvs complex [cytoplasm]

7432. r_1336_1_fwd_complex_formation
   KLMA_10545_folding [cell envelope] -> r 1336 1 fwd complex [cytoplasm]

7433. r_1336_1_rvs_complex_formation
   KLMA_10545_folding [cell envelope] -> r 1336 1 rvs complex [cytoplasm]

7434. r_1337_1_fwd_complex_formation
   KLMA_10545_folding [cell envelope] -> r 1337 1 fwd complex [cytoplasm]

7435. r_1337_1_rvs_complex_formation
   KLMA_10545_folding [cell envelope] -> r 1337 1 rvs complex [cytoplasm]

7436. r_1338_1_fwd_complex_formation
   KLMA_10545_folding [cell envelope] -> r 1338 1 fwd complex [cytoplasm]

7437. r_1338_1_rvs_complex_formation
   KLMA_10545_folding [cell envelope] -> r 1338 1 rvs complex [cytoplasm]

7438. r_1339_1_fwd_complex_formation
   KLMA_10545_folding [cell envelope] -> r 1339 1 fwd complex [cytoplasm]

7439. r_1339_1_rvs_complex_formation
   KLMA_10545_folding [cell envelope] -> r 1339 1 rvs complex [cytoplasm]

7440. r_1343_1_fwd_complex_formation
   KLMA_10545_folding [cell envelope] -> r 1343 1 fwd complex [cytoplasm]

7441. r_1343_1_rvs_complex_formation
   KLMA_10545_folding [cell envelope] -> r 1343 1 rvs complex [cytoplasm]

7442. r_1344_1_fwd_complex_formation
   KLMA_10545_folding [cell envelope] -> r 1344 1 fwd complex [cytoplasm]

7443. r_1344_1_rvs_complex_formation
   KLMA_10545_folding [cell envelope] -> r 1344 1 rvs complex [cytoplasm]

7444. r_1350_1_fwd_complex_formation
   KLMA_10545_folding [cell envelope] -> r 1350 1 fwd complex [cytoplasm]

7445. r_1350_1_rvs_complex_formation
   KLMA_10545_folding [cell envelope] -> r 1350 1 rvs complex [cytoplasm]

7446. r_1355_1_fwd_complex_formation
   KLMA_10545_folding [cell envelope] -> r 1355 1 fwd complex [cytoplasm]

7447. r_1355_1_rvs_complex_formation
   KLMA_10545_folding [cell envelope] -> r 1355 1 rvs complex [cytoplasm]

7448. r_1380_1_fwd_complex_formation
   KLMA_10545_folding [cell envelope] -> r 1380 1 fwd complex [cytoplasm]

7449. r_1380_1_rvs_complex_formation
   KLMA_10545_folding [cell envelope] -> r 1380 1 rvs complex [cytoplasm]

7450. r_1381_1_fwd_complex_formation
   KLMA_10545_folding [cell envelope] -> r 1381 1 fwd complex [cytoplasm]

7451. r_1381_1_rvs_complex_formation
   KLMA_10545_folding [cell envelope] -> r 1381 1 rvs complex [cytoplasm]

7452. r_1382_2_fwd_complex_formation
   KLMA_10545_folding [cell envelope] -> r 1382 2 fwd complex [cytoplasm]

7453. r_1382_2_rvs_complex_formation
   KLMA_10545_folding [cell envelope] -> r 1382 2 rvs complex [cytoplasm]

7454. r_1390_1_fwd_complex_formation
   KLMA_10545_folding [cell envelope] -> r 1390 1 fwd complex [cytoplasm]

7455. r_1390_1_rvs_complex_formation
   KLMA_10545_folding [cell envelope] -> r 1390 1 rvs complex [cytoplasm]

7456. r_1392_1_fwd_complex_formation
   KLMA_10545_folding [cell envelope] -> r 1392 1 fwd complex [cytoplasm]

7457. r_1392_1_rvs_complex_formation
   KLMA_10545_folding [cell envelope] -> r 1392 1 rvs complex [cytoplasm]

7458. r_1395_1_fwd_complex_formation
   KLMA_10545_folding [cell envelope] -> r 1395 1 fwd complex [cytoplasm]

7459. r_1395_1_rvs_complex_formation
   KLMA_10545_folding [cell envelope] -> r 1395 1 rvs complex [cytoplasm]

7460. r_1398_1_fwd_complex_formation
   KLMA_10545_folding [cell envelope] -> r 1398 1 fwd complex [cytoplasm]

7461. r_1398_1_rvs_complex_formation
   KLMA_10545_folding [cell envelope] -> r 1398 1 rvs complex [cytoplasm]

7462. r_1426_1_fwd_complex_formation
   KLMA_10545_folding [cell envelope] -> r 1426 1 fwd complex [cytoplasm]

7463. r_1426_1_rvs_complex_formation
   KLMA_10545_folding [cell envelope] -> r 1426 1 rvs complex [cytoplasm]

7464. r_1434_1_fwd_complex_formation
   KLMA_10545_folding [cell envelope] -> r 1434 1 fwd complex [cytoplasm]

7465. r_1434_1_rvs_complex_formation
   KLMA_10545_folding [cell envelope] -> r 1434 1 rvs complex [cytoplasm]

7466. r_1562_1_fwd_complex_formation
   KLMA_10545_folding [cell envelope] -> r 1562 1 fwd complex [cytoplasm]

7467. r_1562_1_rvs_complex_formation
   KLMA_10545_folding [cell envelope] -> r 1562 1 rvs complex [cytoplasm]

7468. KLMA_10546 Signal peptidase
   H2O [cytoplasm] + KLMA 10546 translocate 3 [cytoplasm] -> KLMA_10546 [endoplasmic reticulum] + KLMA_10546_sp [endoplasmic reticulum]

7469. KLMA_10546_export sp to cytosol
   KLMA_10546_sp [endoplasmic reticulum] -> KLMA 10546 sp [cytoplasm]

7470. KLMA_10546_M9_Survaliancecplx formation of misfoled protein_Yos9p_Hrd1p_Hrd3p
   8 Ubiquitin for Transfer [cytoplasm] + KLMA_10546_M9_misf_G5 [endoplasmic reticulum] -> 8 Ubiquitin [cytoplasm] + KLMA 10546 M9 misf G6 [cytoplasm]

7471. KLMA 10546 M9 ERAD sec Dsk2p Rad23p Png1p Uba1p complex
   KLMA 10546 M9 misf G6 [cytoplasm] -> 4 N-acetyl-alpha-D-glucosamine 1-phosphate [cytoplasm] + 14 D-mannose [endoplasmic reticulum] + KLMA 10546 misfolding [cytoplasm]

7472. KLMA 10546 M8 GNG G4 mature LDSV Arf1p Sec3p Sec5p Sec6p Sec8p Sec10p Sec15p Exo70p Exo84p Sec4p Chc1p Clc1p
   H2O [cytoplasm] + GTP [cytoplasm] + KLMA 10546 M8 GNG G4 mature[Golgi] [Golgi] -> H+ [cytoplasm] + phosphate [cytoplasm] + GDP [cytoplasm] + KLMA_10546_folding [cell envelope]

7473. r_1321_2_fwd_complex_formation
   KLMA_10546_folding [cell envelope] -> r 1321 2 fwd complex [cytoplasm]

7474. r_1321_2_rvs_complex_formation
   KLMA_10546_folding [cell envelope] -> r 1321 2 rvs complex [cytoplasm]

7475. r_1323_2_fwd_complex_formation
   KLMA_10546_folding [cell envelope] -> r 1323 2 fwd complex [cytoplasm]

7476. r_1323_2_rvs_complex_formation
   KLMA_10546_folding [cell envelope] -> r 1323 2 rvs complex [cytoplasm]

7477. r_1324_2_fwd_complex_formation
   KLMA_10546_folding [cell envelope] -> r 1324 2 fwd complex [cytoplasm]

7478. r_1324_2_rvs_complex_formation
   KLMA_10546_folding [cell envelope] -> r 1324 2 rvs complex [cytoplasm]

7479. r_1326_2_fwd_complex_formation
   KLMA_10546_folding [cell envelope] -> r 1326 2 fwd complex [cytoplasm]

7480. r_1326_2_rvs_complex_formation
   KLMA_10546_folding [cell envelope] -> r 1326 2 rvs complex [cytoplasm]

7481. r_1331_2_fwd_complex_formation
   KLMA_10546_folding [cell envelope] -> r 1331 2 fwd complex [cytoplasm]

7482. r_1331_2_rvs_complex_formation
   KLMA_10546_folding [cell envelope] -> r 1331 2 rvs complex [cytoplasm]

7483. r_1334_2_fwd_complex_formation
   KLMA_10546_folding [cell envelope] -> r 1334 2 fwd complex [cytoplasm]

7484. r_1334_2_rvs_complex_formation
   KLMA_10546_folding [cell envelope] -> r 1334 2 rvs complex [cytoplasm]

7485. r_1335_2_fwd_complex_formation
   KLMA_10546_folding [cell envelope] -> r 1335 2 fwd complex [cytoplasm]

7486. r_1335_2_rvs_complex_formation
   KLMA_10546_folding [cell envelope] -> r 1335 2 rvs complex [cytoplasm]

7487. r_1336_2_fwd_complex_formation
   KLMA_10546_folding [cell envelope] -> r 1336 2 fwd complex [cytoplasm]

7488. r_1336_2_rvs_complex_formation
   KLMA_10546_folding [cell envelope] -> r 1336 2 rvs complex [cytoplasm]

7489. r_1337_2_fwd_complex_formation
   KLMA_10546_folding [cell envelope] -> r 1337 2 fwd complex [cytoplasm]

7490. r_1337_2_rvs_complex_formation
   KLMA_10546_folding [cell envelope] -> r 1337 2 rvs complex [cytoplasm]

7491. r_1338_2_fwd_complex_formation
   KLMA_10546_folding [cell envelope] -> r 1338 2 fwd complex [cytoplasm]

7492. r_1338_2_rvs_complex_formation
   KLMA_10546_folding [cell envelope] -> r 1338 2 rvs complex [cytoplasm]

7493. r_1339_2_fwd_complex_formation
   KLMA_10546_folding [cell envelope] -> r 1339 2 fwd complex [cytoplasm]

7494. r_1339_2_rvs_complex_formation
   KLMA_10546_folding [cell envelope] -> r 1339 2 rvs complex [cytoplasm]

7495. r_1343_2_fwd_complex_formation
   KLMA_10546_folding [cell envelope] -> r 1343 2 fwd complex [cytoplasm]

7496. r_1343_2_rvs_complex_formation
   KLMA_10546_folding [cell envelope] -> r 1343 2 rvs complex [cytoplasm]

7497. r_1344_2_fwd_complex_formation
   KLMA_10546_folding [cell envelope] -> r 1344 2 fwd complex [cytoplasm]

7498. r_1344_2_rvs_complex_formation
   KLMA_10546_folding [cell envelope] -> r 1344 2 rvs complex [cytoplasm]

7499. r_1350_2_fwd_complex_formation
   KLMA_10546_folding [cell envelope] -> r 1350 2 fwd complex [cytoplasm]

7500. r_1350_2_rvs_complex_formation
   KLMA_10546_folding [cell envelope] -> r 1350 2 rvs complex [cytoplasm]

7501. r_1355_2_fwd_complex_formation
   KLMA_10546_folding [cell envelope] -> r 1355 2 fwd complex [cytoplasm]

7502. r_1355_2_rvs_complex_formation
   KLMA_10546_folding [cell envelope] -> r 1355 2 rvs complex [cytoplasm]

7503. r_1380_2_fwd_complex_formation
   KLMA_10546_folding [cell envelope] -> r 1380 2 fwd complex [cytoplasm]

7504. r_1380_2_rvs_complex_formation
   KLMA_10546_folding [cell envelope] -> r 1380 2 rvs complex [cytoplasm]

7505. r_1381_2_fwd_complex_formation
   KLMA_10546_folding [cell envelope] -> r 1381 2 fwd complex [cytoplasm]

7506. r_1381_2_rvs_complex_formation
   KLMA_10546_folding [cell envelope] -> r 1381 2 rvs complex [cytoplasm]

7507. r_1382_3_fwd_complex_formation
   KLMA_10546_folding [cell envelope] -> r 1382 3 fwd complex [cytoplasm]

7508. r_1382_3_rvs_complex_formation
   KLMA_10546_folding [cell envelope] -> r 1382 3 rvs complex [cytoplasm]

7509. r_1390_2_fwd_complex_formation
   KLMA_10546_folding [cell envelope] -> r 1390 2 fwd complex [cytoplasm]

7510. r_1390_2_rvs_complex_formation
   KLMA_10546_folding [cell envelope] -> r 1390 2 rvs complex [cytoplasm]

7511. r_1392_2_fwd_complex_formation
   KLMA_10546_folding [cell envelope] -> r 1392 2 fwd complex [cytoplasm]

7512. r_1392_2_rvs_complex_formation
   KLMA_10546_folding [cell envelope] -> r 1392 2 rvs complex [cytoplasm]

7513. r_1395_2_fwd_complex_formation
   KLMA_10546_folding [cell envelope] -> r 1395 2 fwd complex [cytoplasm]

7514. r_1395_2_rvs_complex_formation
   KLMA_10546_folding [cell envelope] -> r 1395 2 rvs complex [cytoplasm]

7515. r_1398_2_fwd_complex_formation
   KLMA_10546_folding [cell envelope] -> r 1398 2 fwd complex [cytoplasm]

7516. r_1398_2_rvs_complex_formation
   KLMA_10546_folding [cell envelope] -> r 1398 2 rvs complex [cytoplasm]

7517. r_1426_2_fwd_complex_formation
   KLMA_10546_folding [cell envelope] -> r 1426 2 fwd complex [cytoplasm]

7518. r_1426_2_rvs_complex_formation
   KLMA_10546_folding [cell envelope] -> r 1426 2 rvs complex [cytoplasm]

7519. r_1434_2_fwd_complex_formation
   KLMA_10546_folding [cell envelope] -> r 1434 2 fwd complex [cytoplasm]

7520. r_1434_2_rvs_complex_formation
   KLMA_10546_folding [cell envelope] -> r 1434 2 rvs complex [cytoplasm]

7521. r_1562_2_fwd_complex_formation
   KLMA_10546_folding [cell envelope] -> r 1562 2 fwd complex [cytoplasm]

7522. r_1562_2_rvs_complex_formation
   KLMA_10546_folding [cell envelope] -> r 1562 2 rvs complex [cytoplasm]

7523. KLMA_10547 Signal peptidase
   H2O [cytoplasm] + KLMA 10547 translocate 3 [cytoplasm] -> KLMA_10547 [endoplasmic reticulum] + KLMA_10547_sp [endoplasmic reticulum]

7524. KLMA_10547_OG_EROG_Pmt2p_Pmt5p_Pmt1p_Pmt6p_Pmt4p_Pmt3p_complex ER O-glycosylation
   dolichyl D-mannosyl phosphate [endoplasmic reticulum] + KLMA_10547 [endoplasmic reticulum] -> dolichyl phosphate[endoplasmic reticulum] + KLMA_10547_OG_M1 [endoplasmic reticulum]

7525. KLMA_10547_export sp to cytosol
   KLMA_10547_sp [endoplasmic reticulum] -> KLMA 10547 sp [cytoplasm]

7526. KLMA_10547_OG_M1_M9_Survaliancecplx formation of misfoled protein_Yos9p_Hrd1p_Hrd3p
   8 Ubiquitin for Transfer [cytoplasm] + KLMA_10547_OG_M1_M9_misf_G5 [endoplasmic reticulum] -> 8 Ubiquitin [cytoplasm] + KLMA 10547 OG M1 M9 misf G6 [cytoplasm]

7527. KLMA 10547 OG M1 M9 ERAD sec Dsk2p Rad23p Png1p Uba1p complex
   KLMA 10547 OG M1 M9 misf G6 [cytoplasm] -> 2 N-acetyl-alpha-D-glucosamine 1-phosphate [cytoplasm] + 8 D-mannose [endoplasmic reticulum] + KLMA 10547 misfolding [cytoplasm]

7528. KLMA 10547 OG M1 M8 GNG G4 GOG G2 mature LDSV Arf1p Sec3p Sec5p Sec6p Sec8p Sec10p Sec15p Exo70p Exo84p Sec4p Chc1p Clc1p
   H2O [cytoplasm] + GTP [cytoplasm] + KLMA 10547 OG M1 M8 GNG G4 GOG G2 mature[Golgi] [Golgi] -> H+ [cytoplasm] + phosphate [cytoplasm] + GDP [cytoplasm] + KLMA_10547_folding [cell envelope]

7529. r_1321_3_fwd_complex_formation
   KLMA_10547_folding [cell envelope] -> r 1321 3 fwd complex [cytoplasm]

7530. r_1321_3_rvs_complex_formation
   KLMA_10547_folding [cell envelope] -> r 1321 3 rvs complex [cytoplasm]

7531. r_1323_3_fwd_complex_formation
   KLMA_10547_folding [cell envelope] -> r 1323 3 fwd complex [cytoplasm]

7532. r_1323_3_rvs_complex_formation
   KLMA_10547_folding [cell envelope] -> r 1323 3 rvs complex [cytoplasm]

7533. r_1324_3_fwd_complex_formation
   KLMA_10547_folding [cell envelope] -> r 1324 3 fwd complex [cytoplasm]

7534. r_1324_3_rvs_complex_formation
   KLMA_10547_folding [cell envelope] -> r 1324 3 rvs complex [cytoplasm]

7535. r_1326_3_fwd_complex_formation
   KLMA_10547_folding [cell envelope] -> r 1326 3 fwd complex [cytoplasm]

7536. r_1326_3_rvs_complex_formation
   KLMA_10547_folding [cell envelope] -> r 1326 3 rvs complex [cytoplasm]

7537. r_1331_3_fwd_complex_formation
   KLMA_10547_folding [cell envelope] -> r 1331 3 fwd complex [cytoplasm]

7538. r_1331_3_rvs_complex_formation
   KLMA_10547_folding [cell envelope] -> r 1331 3 rvs complex [cytoplasm]

7539. r_1334_3_fwd_complex_formation
   KLMA_10547_folding [cell envelope] -> r 1334 3 fwd complex [cytoplasm]

7540. r_1334_3_rvs_complex_formation
   KLMA_10547_folding [cell envelope] -> r 1334 3 rvs complex [cytoplasm]

7541. r_1335_3_fwd_complex_formation
   KLMA_10547_folding [cell envelope] -> r 1335 3 fwd complex [cytoplasm]

7542. r_1335_3_rvs_complex_formation
   KLMA_10547_folding [cell envelope] -> r 1335 3 rvs complex [cytoplasm]

7543. r_1336_3_fwd_complex_formation
   KLMA_10547_folding [cell envelope] -> r 1336 3 fwd complex [cytoplasm]

7544. r_1336_3_rvs_complex_formation
   KLMA_10547_folding [cell envelope] -> r 1336 3 rvs complex [cytoplasm]

7545. r_1337_3_fwd_complex_formation
   KLMA_10547_folding [cell envelope] -> r 1337 3 fwd complex [cytoplasm]

7546. r_1337_3_rvs_complex_formation
   KLMA_10547_folding [cell envelope] -> r 1337 3 rvs complex [cytoplasm]

7547. r_1338_3_fwd_complex_formation
   KLMA_10547_folding [cell envelope] -> r 1338 3 fwd complex [cytoplasm]

7548. r_1338_3_rvs_complex_formation
   KLMA_10547_folding [cell envelope] -> r 1338 3 rvs complex [cytoplasm]

7549. r_1339_3_fwd_complex_formation
   KLMA_10547_folding [cell envelope] -> r 1339 3 fwd complex [cytoplasm]

7550. r_1339_3_rvs_complex_formation
   KLMA_10547_folding [cell envelope] -> r 1339 3 rvs complex [cytoplasm]

7551. r_1343_3_fwd_complex_formation
   KLMA_10547_folding [cell envelope] -> r 1343 3 fwd complex [cytoplasm]

7552. r_1343_3_rvs_complex_formation
   KLMA_10547_folding [cell envelope] -> r 1343 3 rvs complex [cytoplasm]

7553. r_1344_3_fwd_complex_formation
   KLMA_10547_folding [cell envelope] -> r 1344 3 fwd complex [cytoplasm]

7554. r_1344_3_rvs_complex_formation
   KLMA_10547_folding [cell envelope] -> r 1344 3 rvs complex [cytoplasm]

7555. r_1350_3_fwd_complex_formation
   KLMA_10547_folding [cell envelope] -> r 1350 3 fwd complex [cytoplasm]

7556. r_1350_3_rvs_complex_formation
   KLMA_10547_folding [cell envelope] -> r 1350 3 rvs complex [cytoplasm]

7557. r_1355_3_fwd_complex_formation
   KLMA_10547_folding [cell envelope] -> r 1355 3 fwd complex [cytoplasm]

7558. r_1355_3_rvs_complex_formation
   KLMA_10547_folding [cell envelope] -> r 1355 3 rvs complex [cytoplasm]

7559. r_1380_3_fwd_complex_formation
   KLMA_10547_folding [cell envelope] -> r 1380 3 fwd complex [cytoplasm]

7560. r_1380_3_rvs_complex_formation
   KLMA_10547_folding [cell envelope] -> r 1380 3 rvs complex [cytoplasm]

7561. r_1381_3_fwd_complex_formation
   KLMA_10547_folding [cell envelope] -> r 1381 3 fwd complex [cytoplasm]

7562. r_1381_3_rvs_complex_formation
   KLMA_10547_folding [cell envelope] -> r 1381 3 rvs complex [cytoplasm]

7563. r_1382_4_fwd_complex_formation
   KLMA_10547_folding [cell envelope] -> r 1382 4 fwd complex [cytoplasm]

7564. r_1382_4_rvs_complex_formation
   KLMA_10547_folding [cell envelope] -> r 1382 4 rvs complex [cytoplasm]

Subsystem: Transport